One subsystem of AGORA2 Escherichia coli DEC1A, a genome-scale metabolic model of Escherichia coli DEC1A, version 2.01: 14 reactions and 22 genes.

1. S-Alkyl-L-cysteine S-oxide alkyl-sulfenate-lyase
   S-Alkyl-L-cysteine S-oxide <-> 2-aminoacrylic acid + Alkyl sulfenate  (cytosol)
   Genes: WP_001339999.1 or BE46_RS07830

2. Adenosine phosphosulfate reductase (Menaquinol), EC 1.8.4.8
   Menaquinol 8 + Phosphoadenosine phosphosulfate -> 2 H+ + Menaquinone 8 + adenosine 3,5-bismonophosphate(4-) + Sulfite  (cytosol)
   Genes: 868133.3.3167_12.peg

3. 3-Phosphoadenylylsulfate:triglucosyl-1-O-alkyl-2-O-acylglycerol 6-sulfotransferase
   alpha-D-Glucosyl-1,6-alpha-D-glucosyl-1,6-alpha-D-glucosyl-1,3-1-O- alkyl-2-O-acylglycerol + Phosphoadenosine phosphosulfate <-> 6-Sulfo-alpha-D-glucosyl-1,6-alpha-D-glucosyl-1,6-alpha-D-glucosyl- 1,3-1-O-alkyl-2-O-acylglycerol + H+ + adenosine 3,5-bismonophosphate(4-)  (cytosol)
   Genes: WP_000459867.1

4. sulfite reductase (NADPH2), EC 1.8.1.2
   5 H+ + 3 NADPH + Sulfite -> 3 H2O + Hydrogen sulfide + 3 NADP+  (cytosol)
   Genes: 868133.3.3168_14.peg or 868133.3.3169_15.peg

5. Thiosulfate thiol sulfurtransferase
   2 Reduced glutathione + thiosulfate(2-) <-> Oxidized glutathione + Hydrogen sulfide + Sulfite  (cytosol)
   Genes: WP_000144571.1

6. Thiosulfate Sulfurtransferase, EC 2.8.1.1
   hydrogen cyanide + thiosulfate(2-) <-> H+ + Sulfite + thiocyanate  (cytosol)
   Genes: BE46_RS05955

7. thiol-containing-reductant:hydroperoxide oxidoreductase
   2 Aryl thiol + Hydroperoxide <-> H2O + alcohol + Oxidized thiol-containing reductant (R-S-S-R)  (cytosol)
   Genes: WP_001068682.1 or WP_000152307.1

8. 2-mercaptoethanesulfonate,acetoacetate:NADP+ oxidoreductase
   Acetoacetate + Coenzyme M + NADP+ <-> CO2 + NADPH + 2-(2-Oxopropylthio)ethanesulfonate  (cytosol)
   Genes: WP_000537423.1

9. S-Methyl-3-phospho-1-thio-D-glycerate phosphohydrolase
   H2O + S-Methyl-3-phospho-1-thio-D-glycerate <-> H+ + S-Methyl-1-thio-D-glycerate + phosphate  (cytosol)
   Genes: WP_001031713.1 or BE46_RS06150

10. Sulfoacetaldehyde acetyltransferase, EC 2.3.3.15
   phosphate + Sulfoacetaldehyde -> Acetyl phosphate + H+ + Sulfite  (cytosol)
   Genes: WP_001285876.1 or BE46_RS21240

11. Sulfate adenyltransferase, EC 2.7.7.4
   ATP + GTP + H2O + sulfate -> 5-adenylyl sulfate(2-) + GDP + phosphate + Diphosphate  (cytosol)
   Genes: (WP_000372392.1 or BE46_RS09220) and BE46_RS09225

12. FMN-dependent monooxygenase taurine
   Reduced FMN + O2 + Taurine -> Aminoacetaldehyde + FMN + H2O + H+ + Sulfite  (cytosol)
   Genes: WP_000055990.1 or BE46_RS18315

13. AMP,sulfite:thioredoxin-disulfide oxidoreductase(adenosine-5-phosphosulfate-forming), EC 1.8.4.10
   H2O + Phosphoadenosine phosphosulfate + Reduced thioredoxin -> AMP + 2 H+ + phosphate + Sulfite + Oxidized thioredoxin  (cytosol)
   Genes: unknown gene and BE46_RS09205

14. Thioredoxin reductase (EC 1.8.1.9)
   H+ + NADPH + Oxidized thioredoxin <-> NADP+ + Reduced thioredoxin  (cytosol)
   Genes: BE46_RS18535

Genes: WP_001339999.1, BE46_RS07830, 868133.3.3167_12.peg, WP_001068682.1, WP_000152307.1, WP_000537423.1, WP_001031713.1, BE46_RS06150, BE46_RS09205, WP_001285876.1, BE46_RS21240, WP_000372392.1, BE46_RS09220, BE46_RS09225, 868133.3.3168_14.peg, 868133.3.3169_15.peg, WP_000055990.1, BE46_RS18315, WP_000459867.1, BE46_RS05955, BE46_RS18535, WP_000144571.1

Subsystem: Sulfur metabolism